PlantCoreMetabolism v1.3.0 (lisa-schoenherr/BHAC_C3_C4_model): argininebiosynthesisIII, ornithinebiosynthesis, argininebiosynthesisII(acetylcycle)
Organism: an organism or community that the file does not name
3 reactions.

reaction | equation | compartment | EC | gene rule | PMID
ACETYLGLUTKIN_RXN_p: ACETYLGLUTKIN-RXN:Acetylglutamate kinase | ACETYL-GLU + 0.1 H+ + ATP => N-ACETYL-GLUTAMYL-P + ADP | plastid | 2.7.2.8 | - | -
N_ACETYLGLUTPREDUCT_RXN_p: N-ACETYLGLUTPREDUCT-RXN:N-acetyl-γ-glutamyl-phosphate reductase | H+ + N-ACETYL-GLUTAMYL-P + NADPH => NADP + Pi + CPD-469 | plastid | 1.2.1.38 | - | -
ACETYLORNTRANSAM_RXN_p: ACETYLORNTRANSAM-RXN:Acetylornithine aminotransferase | L-Glutamate + CPD-469 => N-ALPHA-ACETYLORNITHINE + 2-KETOGLUTARATE | plastid | 2.6.1.11 | - | -